Core_model_1_0_0_alpha (Subasree514/Flux_Simulations): glycine biosynthesis I
Organism: an organism or community that the file does not name
3 reactions.

- L-Serine + Tetrahydrofolate <-> Glycine + H2O + METHYLENE-THF in the cytoplasm. GLYOHMETRANS-RXN:NIL (EC 2.1.2.1), no gene assigned.
- L-Serine + Tetrahydrofolate <-> METHYLENE-THF + Glycine + H2O in the mitochondrion. GLYOHMETRANS-RXN:NIL (EC 2.1.2.1), no gene assigned.
- Tetrahydrofolate + L-Serine <-> Glycine + H2O + METHYLENE-THF in the plastid. GLYOHMETRANS-RXN:NIL (EC 2.1.2.1), no gene assigned.